Inositol phosphate metabolism in Enterococcus faecalis UAA904
Subsystem of AGORA2 Enterococcus faecalis UAA904, a genome-scale metabolic model of Enterococcus faecalis UAA904, version 2.01. It holds 9 reactions and 6 genes.

1. Myo-Inositol 1-Phosphatase (MI1PP), EC 3.1.3.25
   H2O + 1D-myo-inositol 1-phosphate(2-) -> myo-inositol + phosphate  (cytosol)
   Genes: SCM_RS13715
   Rhea 27673; KEGG R01185; MetaNetX MNXR101570

2. inositol 2 dehydrogenase (INS2D), EC 1.1.1.18
   myo-inositol + NAD+ -> 2-Inosose + H+ + NADH  (cytosol)
   Genes: SCM_RS13180
   MetaNetX MNXR3109

3. 2-Inosose dehydratase (2INSD), EC 4.2.1.44
   2-Inosose -> D-2,3-Diketo 4-deoxy-epi-inositol + H2O  (cytosol)
   Genes: SCM_RS13175
   MetaNetX MNXR73960

4. D-2,3-Diketo 4-deoxy-epi-inositol dehydratase (DKDID), EC 3.7.1
   D-2,3-Diketo 4-deoxy-epi-inositol + H2O -> 2-deoxy-5-keto-D-gluconic acid + H+  (cytosol)
   Genes: SCM_RS13200
   MetaNetX MNXR87216

5. 5-deoxy-glucuronate isomerase (EC 5.3.1.-) (5DGCLURI), EC 5.3.1.30
   5-Deoxy glucuronic acid <-> 2-deoxy-5-keto-D-gluconic acid  (cytosol)
   Genes: SCM_RS13195
   MetaNetX MNXR18179

6. 2-Deoxy-5-Keto-D-gluconate kinase (D5KGK), EC 2.7.1.92
   ATP + 2-deoxy-5-keto-D-gluconic acid -> ADP + 6-phosphonato-5-dehydro-2-deoxy-D-gluconate(3-) + H+  (cytosol)
   Genes: SCM_RS13205 and SCM_RS13195
   MetaNetX MNXR8291

7. D-2,3-Dikety 4-deoxy-epi-inisitol dehydratase (DKDID2), EC 3.7.1.22
   D-2,3-Diketo 4-deoxy-epi-inositol + H2O -> 5-Deoxy glucuronic acid + H+  (cytosol)
   Genes: SCM_RS13200
   MetaNetX MNXR75503

8. Myo-Inositol 3-Phosphatase (MI3PP), EC 3.1.3.25
   H2O + 1D-myo-inositol 3-phosphate(2-) -> myo-inositol + phosphate  (cytosol)
   Genes: SCM_RS13715
   Rhea 30742; KEGG R01187; MetaNetX MNXR101574

9. Myo-Inositol 4-Phosphatase (MI4PP), EC 3.1.3.25
   H2O + 1D-myo-inositol 4-phosphate(2-) -> myo-inositol + phosphate  (cytosol)
   Genes: SCM_RS13715
   Rhea 30738; KEGG R01186; MetaNetX MNXR101579